blankName (saracardoso/Metabolic_Models): Sulfur metabolism
Organism: Homo sapiens
8 reactions and 7 genes.

- 3-sulfinoalanine + AKG + H+ => 3-sulfinylpyruvic acid + glutamate in the cytosol. MAR03861 (EC 2.6.1.1), encoded by GOT1. KEGG R02619. Closed in the default model.
- 3-sulfinylpyruvic acid + H2O => H+ + pyruvate + sulfite in the cytosol. MAR03851, no gene assigned. KEGG R04861; MetaNetX MNXR109172. Closed in the default model.
- 3-sulfinylpyruvic acid + H2O => H+ + pyruvate + sulfite in the mitochondria. MAR03866, no gene assigned. KEGG R04861.
- SAM + THF => 5-methyl-THF + SAH in the cytosol. MAR03915 (EC 2.1.1.8), encoded by HNMT. Closed in the default model.
- H2O + PAP => AMP + Pi in the cytosol. MAR04084 (EC 3.1.3.7), encoded by BPNT2 or BPNT1. PMID 10224133. KEGG R00188; MetaNetX MNXR96321.
- H2O + PAPS => adenylyl sulfate + Pi in the cytosol. MAR04187 (EC 3.1.3.7), encoded by BPNT2 or BPNT1. PMID 10224133. KEGG R00508; MetaNetX MNXR96322. Closed in the default model.
- dimethylglycine + H+ + SAH => SAM + sarcosine in the cytosol. MAR04701 (EC 1.5.8.4), encoded by SARDH or DMGDH. KEGG R07243; MetaNetX MNXR110928. Closed in the default model.
- H2O + H2S2O3 => 2 H+ + H2S + sulfate in the cytosol. MAR04840 (EC 1.1.1.50), encoded by AKR1C4. KEGG R00864; MetaNetX MNXR105387. Closed in the default model.